One subsystem of Model Exported from COBRA Toolbox (Ampholyt/ppa-yli-comparison), a genome-scale metabolic model of Yarrowia lipolytica CLIB122: 31 reactions and 9 genes.

reaction | equation | compartment | EC | gene rule | PMID
cis-prenyltransferase step 01 | farnesyl diphosphate + isopentenyl diphosphate -> diphosphate + geranylgeranyl diphosphate | cytoplasm | - | YALI0C18799g or YALI0D17556g | -
cis-prenyltransferase step 02 | isopentenyl diphosphate + geranylgeranyl diphosphate -> diphosphate + pentaprenyl diphosphate | cytoplasm | - | YALI0C18799g or YALI0D17556g | -
cis-prenyltransferase step 03 | isopentenyl diphosphate + pentaprenyl diphosphate -> diphosphate + hexaprenyl diphosphate | cytoplasm | - | YALI0C18799g or YALI0D17556g | -
cis-prenyltransferase step 04 | isopentenyl diphosphate + hexaprenyl diphosphate -> diphosphate + heptaprenyl diphosphate | cytoplasm | - | YALI0C18799g or YALI0D17556g | -
cis-prenyltransferase step 05 | isopentenyl diphosphate + heptaprenyl diphosphate -> diphosphate + octaprenyl diphosphate | cytoplasm | - | YALI0C18799g or YALI0D17556g | -
cis-prenyltransferase step 06 | isopentenyl diphosphate + octaprenyl diphosphate -> diphosphate + nonaprenyl diphosphate | cytoplasm | - | YALI0C18799g or YALI0D17556g | -
cis-prenyltransferase step 07 | isopentenyl diphosphate + nonaprenyl diphosphate -> diphosphate + decaprenyl diphosphate | cytoplasm | - | YALI0C18799g or YALI0D17556g | -
cis-prenyltransferase step 08 | isopentenyl diphosphate + decaprenyl diphosphate -> diphosphate + undecaprenyl diphosphate | cytoplasm | - | YALI0C18799g or YALI0D17556g | -
cis-prenyltransferase step 09 | isopentenyl diphosphate + undecaprenyl diphosphate -> diphosphate + dodecaprenyl diphosphate | cytoplasm | - | YALI0C18799g or YALI0D17556g | -
cis-prenyltransferase step 10 | isopentenyl diphosphate + dodecaprenyl diphosphate -> diphosphate + tridecaprenyl diphosphate | cytoplasm | - | YALI0C18799g or YALI0D17556g | -
cis-prenyltransferase step 11 | isopentenyl diphosphate + tridecaprenyl diphosphate -> diphosphate + tetradecaprenyl diphosphate | cytoplasm | - | YALI0C18799g or YALI0D17556g | -
cis-prenyltransferase step 12 | isopentenyl diphosphate + tetradecaprenyl diphosphate -> diphosphate + pentadecaprenyl diphosphate | cytoplasm | - | YALI0C18799g or YALI0D17556g | -
cis-prenyltransferase step 13 | isopentenyl diphosphate + pentadecaprenyl diphosphate -> diphosphate + hexadecaprenyl diphosphate | cytoplasm | - | YALI0C18799g or YALI0D17556g | -
cis-prenyltransferase step 14 | isopentenyl diphosphate + hexadecaprenyl diphosphate <-> diphosphate + heptadecaprenyl diphosphate | cytoplasm | - | YALI0C18799g or YALI0D17556g | -
cis-prenyltransferase step 15 | isopentenyl diphosphate + heptadecaprenyl diphosphate <-> diphosphate + octadecaprenyl diphosphate | cytoplasm | - | YALI0C18799g or YALI0D17556g | -
cis-prenyltransferase step 16 | isopentenyl diphosphate + octadecaprenyl diphosphate -> diphosphate + nonadecaprenyl diphosphate | cytoplasm | - | YALI0C18799g or YALI0D17556g | -
cis-prenyltransferase step 17 | isopentenyl diphosphate + nonadecaprenyl diphosphate -> diphosphate + icosaprenyl diphosphate | cytoplasm | - | YALI0C18799g or YALI0D17556g | -
cis-prenyltransferase step 18 | isopentenyl diphosphate + icosaprenyl diphosphate -> diphosphate + henicosaprenyl diphosphate | cytoplasm | - | YALI0C18799g or YALI0D17556g | -
cis-prenyltransferase step 19 | isopentenyl diphosphate + henicosaprenyl diphosphate -> diphosphate + docosaprenyl diphosphate | cytoplasm | - | YALI0C18799g or YALI0D17556g | -
dimethylallyltranstransferase | isopentenyl diphosphate + prenyl diphosphate -> diphosphate + geranyl diphosphate | cytoplasm | - | YALI0E05753g | -
geranyltranstransferase | isopentenyl diphosphate + geranyl diphosphate -> diphosphate + farnesyl diphosphate | cytoplasm | - | YALI0E05753g | -
farnesyltranstransferase | isopentenyl diphosphate + farnesyl diphosphate -> diphosphate + geranylgeranyl diphosphate | cytoplasm | - | YALI0D17050g | -
geranylgeranyltranstransferase | isopentenyl diphosphate + geranylgeranyl diphosphate -> diphosphate + pentaprenyl diphosphate | cytoplasm | - | - | -
hydroxymethylglutaryl CoA reductase | 2 H+_p+1 + 2 NADPH + 3-hydroxy-3-methylglutaryl-CoA -> 2 NADP(+) + coenzyme A + (R)-mevalonate | cytoplasm | - | YALI0E04807g | -
mevalonate kinase (atp) | ATP + (R)-mevalonate -> H+_p+1 + ADP + (R)-5-phosphomevalonic acid | cytoplasm | - | YALI0B16038g | -
phosphomevalonate kinase | ATP + (R)-5-phosphomevalonic acid -> ADP + (R)-5-diphosphomevalonic acid | cytoplasm | - | YALI0E06193g | -
mevalonate pyrophoshate decarboxylase | ATP + (R)-5-diphosphomevalonic acid -> phosphate + carbon dioxide + ADP + isopentenyl diphosphate | cytoplasm | - | YALI0F05632g | -
isopentenyl-diphosphate D-isomerase | isopentenyl diphosphate <-> prenyl diphosphate | cytoplasm | - | YALI0F04015g | -
mevalonate kinase (ctp) | CTP + (R)-mevalonate -> H+_p+1 + CDP + (R)-5-phosphomevalonic acid | cytoplasm | - | YALI0B16038g | -
mevalonate kinase (gtp) | GTP + (R)-mevalonate -> H+_p+1 + GDP + (R)-5-phosphomevalonic acid | cytoplasm | - | YALI0B16038g | -
mevalonate kinase (UTP) | UTP + (R)-mevalonate -> H+_p+1 + UDP + (R)-5-phosphomevalonic acid | cytoplasm | - | YALI0B16038g | -

Genes: YALI0C18799g, YALI0D17556g, YALI0E05753g, YALI0D17050g, YALI0E04807g, YALI0F04015g, YALI0B16038g, YALI0F05632g, YALI0E06193g

Subsystem: Terpenoid backbone biosynthesis